A KEGG organism pathway
Organism: Klebsiella pneumoniae JM45 (Prokaryotes > Bacteria > Enterobacteria > Klebsiella)
Projected from a reference pathway through KEGG orthologs, so not all of it need apply to this organism.

Reaction sequence 1
1. ADP => dADP. dADP + Thioredoxin disulfide + H2O <=> Thioredoxin + ADP (R02017, EC 1.17.4.1). Catalysed by ribonucleoside-diphosphate reductase alpha chain: N559_1227, N559_1612; ribonucleoside-diphosphate reductase beta chain: N559_1226, N559_1611.
2. dADP <=> dATP. ATP + dADP <=> ADP + dATP (R01137, EC 2.7.4.6). Catalysed by nucleoside-diphosphate kinase: N559_1407.
3. New starting compound: GDP => dGDP. dGDP + Thioredoxin disulfide + H2O <=> GDP + Thioredoxin (R02019, EC 1.17.4.1). Catalysed by ribonucleoside-diphosphate reductase alpha chain: N559_1227, N559_1612; ribonucleoside-diphosphate reductase beta chain: N559_1226, N559_1611.
4. dGDP <=> dGTP. ATP + dGDP <=> ADP + dGTP (R01857, EC 2.7.4.6). Catalysed by nucleoside-diphosphate kinase: N559_1407.
5. New starting compound: CDP => dCDP. dCDP + Thioredoxin disulfide + H2O <=> Thioredoxin + CDP (R02024, EC 1.17.4.1). Catalysed by ribonucleoside-diphosphate reductase alpha chain: N559_1227, N559_1612; ribonucleoside-diphosphate reductase beta chain: N559_1226, N559_1611.
6. dCDP <=> dCTP. ATP + dCDP <=> ADP + dCTP (R02326, EC 2.7.4.6). Catalysed by nucleoside-diphosphate kinase: N559_1407.
7. New starting compound: UDP <=> dUDP. dUDP + Thioredoxin disulfide + H2O <=> Thioredoxin + UDP (R02018, EC 1.17.4.1). Catalysed by ribonucleoside-diphosphate reductase alpha chain: N559_1227, N559_1612; ribonucleoside-diphosphate reductase beta chain: N559_1226, N559_1611.
8. dUDP <=> dUTP. ATP + dUDP <=> ADP + dUTP (R02331, EC 2.7.4.6). Catalysed by nucleoside-diphosphate kinase: N559_1407.

Reaction sequence 2
1. UDP <=> dUDP. Reaction R02018 (N559_1227, N559_1612, N559_1226, N559_1611), as in step 7 of reaction sequence 1.
2. dUDP <=> dUTP. Reaction R02331 (N559_1407), as in step 8 of reaction sequence 1.
3. dUTP => dUMP. dUTP + H2O <=> dUMP + Diphosphate (R02100, EC 3.6.1.23). Catalysed by dUTP diphosphatase: N559_0167.
4. dUMP => dTMP. dUMP + 5,10-Methylenetetrahydrofolate <=> Dihydrofolate + dTMP (R02101, EC 2.1.1.45). Catalysed by thymidylate synthase: N559_1002.
5. dTMP => dTDP. ATP + dTMP <=> ADP + dTDP (R02094, EC 2.7.4.9). Catalysed by dTMP kinase: N559_3192.
6. dTDP <=> dTTP. ATP + dTDP <=> ADP + dTTP (R02093, EC 2.7.4.6). Catalysed by nucleoside-diphosphate kinase: N559_1407.

Reaction sequence 3
1. IMP => Xanthosine 5'-phosphate. IMP + NAD+ + H2O <=> Xanthosine 5'-phosphate + NADH + H+ (R01130, EC 1.1.1.205). Catalysed by IMP dehydrogenase: N559_1418.
2. Xanthosine 5'-phosphate => GMP. ATP + Xanthosine 5'-phosphate + Ammonia <=> AMP + Diphosphate + GMP (R01230, EC 6.3.5.2). Catalysed by GMP synthase (glutamine-hydrolysing): N559_1419, N559_2485, N559_2519. Alternatively: ATP + Xanthosine 5'-phosphate + L-Glutamine + H2O <=> AMP + Diphosphate + GMP + L-Glutamate (R01231, EC 6.3.5.2). Catalysed by GMP synthase (glutamine-hydrolysing): N559_1419, N559_2485, N559_2519.
3. GMP <=> GDP. ATP + GMP <=> ADP + GDP (R00332, EC 2.7.4.8). Catalysed by guanylate kinase: N559_0150.
4. GDP <=> GTP. ATP + GDP <=> ADP + GTP (R00330, EC 2.7.4.6). Catalysed by nucleoside-diphosphate kinase: N559_1407.

Reaction sequence 4
1. UMP <=> UDP. ATP + UMP <=> ADP + UDP (R00158, EC 2.7.4.22). Catalysed by uridylate kinase: N559_4230.
2. UDP <=> UTP. ATP + UDP <=> ADP + UTP (R00156, EC 2.7.4.6). Catalysed by nucleoside-diphosphate kinase: N559_1407.
3. UTP => CTP. ATP + UTP + Ammonia <=> ADP + Orthophosphate + CTP (R00571, EC 6.3.4.2). Catalysed by CTP synthase: N559_1106. Alternatively: ATP + UTP + L-Glutamine + H2O <=> ADP + Orthophosphate + CTP + L-Glutamate (R00573, EC 6.3.4.2). Catalysed by CTP synthase: N559_1106.
4. CTP <=> CDP. ATP + CDP <=> ADP + CTP (R00570, EC 2.7.4.6). Catalysed by nucleoside-diphosphate kinase: N559_1407.

Reaction sequence 5
1. IMP => N6-(1,2-Dicarboxyethyl)-AMP. GTP + IMP + L-Aspartate <=> GDP + Orthophosphate + N6-(1,2-Dicarboxyethyl)-AMP (R01135, EC 6.3.4.4). Catalysed by adenylosuccinate synthase: N559_4718.
2. N6-(1,2-Dicarboxyethyl)-AMP => AMP. N6-(1,2-Dicarboxyethyl)-AMP <=> Fumarate + AMP (R01083, EC 4.3.2.2). Catalysed by adenylosuccinate lyase: N559_3156.
3. AMP <=> ADP. ATP + AMP <=> 2 ADP (R00127, EC 2.7.4.3). Catalysed by adenylate kinase: N559_3945.
4. ADP <=> ATP. ATP + NDP <=> ADP + Nucleoside triphosphate (R00331, EC 2.7.4.6). Catalysed by nucleoside-diphosphate kinase: N559_1407.

Reaction sequence 6 (genes listed for only part of it)
1. AMP => IMP. Reaction R00181. No gene is listed for this step.
2. IMP => Inosine. IMP + H2O <=> Inosine + Orthophosphate (R01126, EC 3.1.3.5, 3.1.3.-). Catalysed by 5'-nucleotidase: N559_3632; 5'/3'-nucleotidase: N559_1128; 5'-nucleotidase / UDP-sugar diphosphatase: N559_3939; GMP/IMP 5'-nucleotidase: N559_0385.
3. From the substrate of step 1: AMP => Adenosine. AMP + H2O <=> Adenosine + Orthophosphate (R00183, EC 3.1.3.5). Catalysed by 5'-nucleotidase: N559_3632; 5'/3'-nucleotidase: N559_1128; 5'-nucleotidase / UDP-sugar diphosphatase: N559_3939.
4. Adenosine => Inosine. Adenosine + H2O <=> Inosine + Ammonia (R01560, EC 3.5.4.4). Catalysed by adenosine deaminase: N559_2328; purine-nucleoside/S-methyl-5'-thioadenosine phosphorylase / adenosine deaminase: N559_1339, N559_2175.
5. Inosine <=> Hypoxanthine. Inosine + Orthophosphate <=> Hypoxanthine + alpha-D-Ribose 1-phosphate (R01863, EC 2.4.2.1). Catalysed by purine-nucleoside phosphorylase: N559_4450; purine-nucleoside/S-methyl-5'-thioadenosine phosphorylase / adenosine deaminase: N559_1339, N559_2175; purine/pyrimidine-nucleoside phosphorylase: N559_4077.
6. Hypoxanthine => Xanthine. Reaction R01768 or R01769. No gene is listed for this step.
7. Xanthine => Urate. Reaction R02103 or R02107. No gene is listed for this step.

Reaction sequence 7 (genes listed for only part of it)
1. GMP => Guanosine. GMP + H2O <=> Guanosine + Orthophosphate (R01227, EC 3.1.3.5, 3.1.3.-). Catalysed by 5'-nucleotidase: N559_3632; 5'/3'-nucleotidase: N559_1128; 5'-nucleotidase / UDP-sugar diphosphatase: N559_3939; GMP/IMP 5'-nucleotidase: N559_0385.
2. Guanosine <=> Guanine. Guanosine + Orthophosphate <=> Guanine + alpha-D-Ribose 1-phosphate (R02147, EC 2.4.2.1). Catalysed by purine-nucleoside phosphorylase: N559_4450; purine-nucleoside/S-methyl-5'-thioadenosine phosphorylase / adenosine deaminase: N559_1339, N559_2175; purine/pyrimidine-nucleoside phosphorylase: N559_4077.
3. Guanine => Xanthine. Guanine + H2O <=> Xanthine + Ammonia (R01676, EC 3.5.4.3). Catalysed by guanine deaminase: N559_1519, N559_2509.
4. Xanthine => Urate. Reaction R02103 or R02107. No gene is listed for this step.

Further reactions
  AMP => Adenine. AMP + H2O <=> Adenine + D-Ribose 5-phosphate (R00182, EC 3.2.2.4). Catalysed by AMP nucleosidase: N559_1815; pyrimidine/purine-5'-nucleotide nucleosidase: N559_1092.
  Adenine <=> AMP. AMP + Diphosphate <=> Adenine + 5-Phospho-alpha-D-ribose 1-diphosphate (R00190, EC 2.4.2.7). Catalysed by adenine phosphoribosyltransferase: N559_3950.
  Adenine => Hypoxanthine. Adenine + H2O <=> Hypoxanthine + Ammonia (R01244, EC 3.5.4.2). Catalysed by adenine deaminase: N559_1704.
  Hypoxanthine => IMP. IMP + Diphosphate <=> Hypoxanthine + 5-Phospho-alpha-D-ribose 1-diphosphate (R01132, EC 2.4.2.8). Catalysed by hypoxanthine phosphoribosyltransferase: N559_4286.
  GMP => IMP. IMP + Ammonia + NADP+ <=> GMP + NADPH + H+ (R01134, EC 1.7.1.7). Catalysed by GMP reductase: N559_4322.
  dGTP => Deoxyguanosine. dGTP + H2O <=> Deoxyguanosine + Triphosphate (R01856, EC 3.1.5.1). Catalysed by dGTPase: N559_4239.
  dGMP => Deoxyguanosine. dGMP + H2O <=> Deoxyguanosine + Orthophosphate (R01968, EC 3.1.3.5, 3.1.3.89). Catalysed by 5'-nucleotidase: N559_3632; 5'/3'-nucleotidase: N559_1128; 5'-deoxynucleotidase: N559_1571; 5'-nucleotidase / UDP-sugar diphosphatase: N559_3939.
  Deoxyguanosine <=> Guanine. Deoxyguanosine + Orthophosphate <=> Guanine + 2-Deoxy-D-ribose 1-phosphate (R01969, EC 2.4.2.1). Catalysed by purine-nucleoside phosphorylase: N559_4450.
  Guanine => GMP. GMP + Diphosphate <=> Guanine + 5-Phospho-alpha-D-ribose 1-diphosphate (R01229, EC 2.4.2.22, 2.4.2.8). Catalysed by hypoxanthine phosphoribosyltransferase: N559_4286; xanthine phosphoribosyltransferase: N559_4171.
  dGMP <=> dGDP. ATP + dGMP <=> ADP + dGDP (R02090, EC 2.7.4.8). Catalysed by guanylate kinase: N559_0150.
  CMP => Cytosine. CMP + H2O <=> Cytosine + D-Ribose 5-phosphate (R00510, EC 3.2.2.10). Catalysed by pyrimidine/purine-5'-nucleotide nucleosidase: N559_1092.
  Cytosine => Uracil. Cytosine + H2O <=> Uracil + Ammonia (R00974, EC 3.5.4.1). Catalysed by cytosine/creatinine deaminase: N559_0403, N559_2250, N559_3694.
  Uracil => UMP. UMP + Diphosphate <=> Uracil + 5-Phospho-alpha-D-ribose 1-diphosphate (R00966, EC 2.4.2.9). Catalysed by uracil phosphoribosyltransferase: N559_1432.
  UMP => Uridine. UMP + H2O <=> Uridine + Orthophosphate (R00963, EC 3.1.3.5, 3.1.3.-). Catalysed by 5'-nucleotidase: N559_3632; 5'/3'-nucleotidase: N559_1128; pyrimidine 5'-nucleotidase: N559_4459; 5'-nucleotidase / UDP-sugar diphosphatase: N559_3939.
  Uridine => UMP. ATP + Uridine <=> ADP + UMP (R00964, EC 2.7.1.48). Catalysed by uridine kinase: N559_1741.
  UMP => Uracil. UMP + H2O <=> Uracil + D-Ribose 5-phosphate (R12955, EC 3.2.2.10). Catalysed by pyrimidine/purine-5'-nucleotide nucleosidase: N559_1092.
  Uridine => UMP. GTP + Uridine <=> GDP + UMP (R00968, EC 2.7.1.48). Catalysed by uridine kinase: N559_1741.
  Uridine => Uracil. Uridine + H2O <=> Uracil + D-Ribose (R01080, EC 3.2.2.3, 3.2.2.8). Catalysed by pyrimidine-specific ribonucleoside hydrolase: N559_2377; non-specific riboncleoside hydrolase: N559_4408.
  Uridine <=> Uracil. Uridine + Orthophosphate <=> Uracil + alpha-D-Ribose 1-phosphate (R01876, EC 2.4.2.2, 2.4.2.3). Catalysed by uridine phosphorylase: N559_4962; purine/pyrimidine-nucleoside phosphorylase: N559_4077.
  CMP => Cytidine. CMP + H2O <=> Cytidine + Orthophosphate (R00511, EC 3.1.3.5, 3.1.3.-). Catalysed by 5'-nucleotidase: N559_3632; 5'/3'-nucleotidase: N559_1128; pyrimidine 5'-nucleotidase: N559_4459; 5'-nucleotidase / UDP-sugar diphosphatase: N559_3939.
  Cytidine => CMP. ATP + Cytidine <=> ADP + CMP (R00513, EC 2.7.1.48). Catalysed by uridine kinase: N559_1741.
  CMP <=> CDP. ATP + CMP <=> ADP + CDP (R00512, EC 2.7.4.25). Catalysed by CMP/dCMP kinase: N559_3341.
  Cytidine => CMP. GTP + Cytidine <=> GDP + CMP (R00517, EC 2.7.1.48). Catalysed by uridine kinase: N559_1741.
  Cytidine => Uridine. Cytidine + H2O <=> Uridine + Ammonia (R01878, EC 3.5.4.5). Catalysed by cytidine deaminase: N559_1672.
  Cytidine => Cytosine. Cytidine + H2O <=> Cytosine + D-Ribose (R02137, EC 3.2.2.8). Catalysed by pyrimidine-specific ribonucleoside hydrolase: N559_2377; non-specific riboncleoside hydrolase: N559_4408.
  Cytidine <=> Cytosine. Cytidine + Orthophosphate <=> Cytosine + alpha-D-Ribose 1-phosphate (R02296, EC 2.4.2.2). Catalysed by purine/pyrimidine-nucleoside phosphorylase: N559_4077.
  dCTP => dCMP. dCTP + H2O <=> dCMP + Diphosphate (R01668, EC 3.6.1.65). Catalysed by (d)CTP diphosphatase: N559_3070.
  dUMP => dUDP. ATP + dUMP <=> ADP + dUDP (R02098, EC 2.7.4.9). Catalysed by dTMP kinase: N559_3192.
  dUMP => Deoxyuridine. dUMP + H2O <=> Deoxyuridine + Orthophosphate (R02102, EC 3.1.3.5, 3.1.3.89, 3.1.3.-). Catalysed by 5'-nucleotidase: N559_3632; 5'/3'-nucleotidase: N559_1128; 5'-deoxynucleotidase: N559_1571; pyrimidine 5'-nucleotidase: N559_4459; 5'-nucleotidase / UDP-sugar diphosphatase: N559_3939.
  Deoxyuridine => dUMP. ATP + Deoxyuridine <=> ADP + dUMP (R02099, EC 2.7.1.21). Catalysed by thymidine kinase: N559_2079.
  dCMP => Deoxycytidine. dCMP + H2O <=> Deoxycytidine + Orthophosphate (R01664, EC 3.1.3.5, 3.1.3.89, 3.1.3.-). Catalysed by 5'-nucleotidase: N559_3632; 5'/3'-nucleotidase: N559_1128; 5'-deoxynucleotidase: N559_1571; pyrimidine 5'-nucleotidase: N559_4459; 5'-nucleotidase / UDP-sugar diphosphatase: N559_3939.
  dCMP <=> dCDP. ATP + dCMP <=> ADP + dCDP (R01665, EC 2.7.4.25). Catalysed by CMP/dCMP kinase: N559_3341.
  Deoxycytidine => Deoxyuridine. Deoxycytidine + H2O <=> Deoxyuridine + Ammonia (R02485, EC 3.5.4.5). Catalysed by cytidine deaminase: N559_1672.
  dCTP => dUTP. dCTP + H2O <=> dUTP + Ammonia (R02325, EC 3.5.4.13). Catalysed by dCTP deaminase: N559_1742.
  dTMP => Thymidine. dTMP + H2O <=> Thymidine + Orthophosphate (R01569, EC 3.1.3.5, 3.1.3.89, 3.1.3.-). Catalysed by 5'-nucleotidase: N559_3632; 5'/3'-nucleotidase: N559_1128; 5'-deoxynucleotidase: N559_1571; pyrimidine 5'-nucleotidase: N559_4459; 5'-nucleotidase / UDP-sugar diphosphatase: N559_3939.
  Thymidine => dTMP. ATP + Thymidine <=> ADP + dTMP (R01567, EC 2.7.1.21). Catalysed by thymidine kinase: N559_2079.
  dTMP => Thymine. dTMP + H2O <=> Thymine + 2-Deoxy-D-ribose 1-phosphate (R12956, EC 3.2.2.10). Catalysed by pyrimidine/purine-5'-nucleotide nucleosidase: N559_1092.
  Thymidine <=> Thymine. Thymidine + Orthophosphate <=> Thymine + 2-Deoxy-D-ribose 1-phosphate (R01570, EC 2.4.2.2, 2.4.2.4). Catalysed by thymidine phosphorylase: N559_4452; purine/pyrimidine-nucleoside phosphorylase: N559_4077.
  dTTP => dTMP. dTTP + H2O <=> dTMP + Diphosphate (R11323, EC 3.6.1.9, 3.6.1.-). Catalysed by nucleoside triphosphate diphosphatase: N559_1105; nucleoside triphosphate pyrophosphatase: N559_0514.
  Inosine <=> IMP. ATP + Inosine <=> ADP + IMP (R01131, EC 2.7.1.73). Catalysed by inosine kinase: N559_3943.
  Adenosine <=> Adenine. Adenosine + Orthophosphate <=> Adenine + alpha-D-Ribose 1-phosphate (R01561, EC 2.4.2.1). Catalysed by purine-nucleoside phosphorylase: N559_4450; purine-nucleoside/S-methyl-5'-thioadenosine phosphorylase / adenosine deaminase: N559_1339, N559_2175; purine/pyrimidine-nucleoside phosphorylase: N559_4077.
  Xanthine => Xanthosine 5'-phosphate. Xanthosine 5'-phosphate + Diphosphate <=> Xanthine + 5-Phospho-alpha-D-ribose 1-diphosphate (R02142, EC 2.4.2.22, 2.4.2.8). Catalysed by hypoxanthine phosphoribosyltransferase: N559_4286; xanthine phosphoribosyltransferase: N559_4171.
  Xanthosine 5'-phosphate => Xanthosine. Xanthosine 5'-phosphate + H2O <=> Xanthosine + Orthophosphate (R02719, EC 3.1.3.5). Catalysed by 5'-nucleotidase: N559_3632; 5'/3'-nucleotidase: N559_1128; 5'-nucleotidase / UDP-sugar diphosphatase: N559_3939.
  Xanthosine <=> Xanthine. Xanthosine + Orthophosphate <=> Xanthine + alpha-D-Ribose 1-phosphate (R02297, EC 2.4.2.1). Catalysed by purine-nucleoside phosphorylase: N559_4450; purine/pyrimidine-nucleoside phosphorylase: N559_4077.
  ATP => AMP. ATP + H2O <=> AMP + Diphosphate (R00087, EC 3.6.1.9). Catalysed by nucleoside triphosphate diphosphatase: N559_1105.
  ATP => dATP. ATP + Formate <=> dATP + CO2 + H2O (R11634, EC 1.1.98.6). Catalysed by ribonucleoside-triphosphate reductase (formate): N559_4650.
  GTP => GMP. GTP + H2O <=> GMP + Diphosphate (R00426, EC 3.6.1.9). Catalysed by nucleoside triphosphate diphosphatase: N559_1105.
  GTP => dGTP. GTP + Formate <=> dGTP + CO2 + H2O (R11633, EC 1.1.98.6). Catalysed by ribonucleoside-triphosphate reductase (formate): N559_4650.
  UTP => UMP. UTP + H2O <=> UMP + Diphosphate (R00662, EC 3.6.1.9, 3.6.1.-). Catalysed by nucleoside triphosphate diphosphatase: N559_1105; nucleoside triphosphate pyrophosphatase: N559_0514.
  UTP => dUTP. UTP + Formate <=> dUTP + CO2 + H2O (R11635, EC 1.1.98.6). Catalysed by ribonucleoside-triphosphate reductase (formate): N559_4650.
  CTP => CMP. CTP + H2O <=> CMP + Diphosphate (R00515, EC 3.6.1.65, 3.6.1.9, 3.6.1.-). Catalysed by nucleoside triphosphate diphosphatase: N559_1105; nucleoside triphosphate pyrophosphatase: N559_0514; (d)CTP diphosphatase: N559_3070.
  CTP => dCTP. CTP + Formate <=> dCTP + CO2 + H2O (R11636, EC 1.1.98.6). Catalysed by ribonucleoside-triphosphate reductase (formate): N559_4650.
  Guanosine <=> GMP. ATP + Guanosine <=> ADP + GMP (R01228, EC 2.7.1.73). Catalysed by inosine kinase: N559_3943.
  XTP => Xanthosine 5'-phosphate. XTP + H2O <=> Xanthosine 5'-phosphate + Diphosphate (R02720, EC 3.6.1.66). Catalysed by XTP/dITP diphosphohydrolase: N559_0845.
  dIDP <=> dITP. ATP + dIDP <=> ADP + dITP (R03530, EC 2.7.4.6). Catalysed by nucleoside-diphosphate kinase: N559_1407.
  dITP => 2'-Deoxyinosine 5'-phosphate. dITP + H2O <=> 2'-Deoxyinosine 5'-phosphate + Diphosphate (R03531, EC 3.6.1.66). Catalysed by XTP/dITP diphosphohydrolase: N559_0845.
  2'-Deoxyinosine 5'-phosphate => Deoxyinosine. 2'-Deoxyinosine 5'-phosphate + H2O <=> Deoxyinosine + Orthophosphate (R12958, EC 3.1.3.5, 3.1.3.89). Catalysed by 5'-nucleotidase: N559_3632; 5'/3'-nucleotidase: N559_1128; 5'-deoxynucleotidase: N559_1571; 5'-nucleotidase / UDP-sugar diphosphatase: N559_3939.
  Deoxyinosine <=> Hypoxanthine. Deoxyinosine + Orthophosphate <=> Hypoxanthine + 2-Deoxy-D-ribose 1-phosphate (R02748, EC 2.4.2.1). Catalysed by purine-nucleoside phosphorylase: N559_4450.
  XTP => XDP. XTP + H2O <=> XDP + Orthophosphate (R12589, EC 3.6.1.73). Catalysed by inosine/xanthosine triphosphatase: N559_4441.
  ITP => IDP. ITP + H2O <=> IDP + Orthophosphate (R00719, EC 3.6.1.73). Catalysed by inosine/xanthosine triphosphatase: N559_4441.
  IDP <=> ITP. ATP + IDP <=> ADP + ITP (R00722, EC 2.7.4.6). Catalysed by nucleoside-diphosphate kinase: N559_1407.
  dAMP <=> dADP. ATP + dAMP <=> ADP + dADP (R01547, EC 2.7.4.3). Catalysed by adenylate kinase: N559_3945.
  dAMP => Deoxyadenosine. dAMP + H2O <=> Deoxyadenosine + Orthophosphate (R02088, EC 3.1.3.5, 3.1.3.89). Catalysed by 5'-nucleotidase: N559_3632; 5'/3'-nucleotidase: N559_1128; 5'-deoxynucleotidase: N559_1571; 5'-nucleotidase / UDP-sugar diphosphatase: N559_3939.
  Deoxyadenosine => Deoxyinosine. Deoxyadenosine + H2O <=> Deoxyinosine + Ammonia (R02556, EC 3.5.4.4). Catalysed by adenosine deaminase: N559_2328.
  Deoxyadenosine <=> Adenine. Deoxyadenosine + Orthophosphate <=> Adenine + 2-Deoxy-D-ribose 1-phosphate (R02557, EC 2.4.2.1). Catalysed by purine-nucleoside phosphorylase: N559_4450.

This pathway is Nucleotide metabolism - Klebsiella pneumoniae JM45.
KEGG pathway kpj01232
Class: Pathway map

Modules complete in this genome
  Adenine ribonucleotide biosynthesis, IMP => ADP,ATP (M00049)
  Guanine ribonucleotide biosynthesis, IMP => GDP,GTP (M00050)
  Pyrimidine ribonucleotide biosynthesis, UMP => UDP/UTP,CDP/CTP (M00052)
  Deoxyribonucleotide biosynthesis, ADP/GDP/CDP/UDP => dATP/dGTP/dCTP/dUTP (M00053)
  Pyrimidine deoxyribonucleotide biosynthesis, UDP => dTTP (M00938)
